One subsystem of Path2Models BMID000000142667, a genome-scale metabolic model of Belliella baltica (strain DSM 15883 / CIP 108006 / LMG 21964 / BA134): 3 reactions and 4 genes.
The model assigns no subsystems; reactions are grouped by the KEGG pathway of their KEGG reaction, so a group may be only a fragment of its pathway. Arrows are two-way because the pipeline did not curate directions.

- D-xylulose 5-phosphate(2-) <-> L-ribulose 5-phosphate(2-) in the intracellular. L-ribulose-5-phosphate 4-epimerase (EC 5.1.3.4), encoded by Belba_1760.
- H2O + UDP-D-glucose(2-) + 2 NAD(+) <-> 3 H(+) + 2 NADH(2-) + UDP-alpha-D-glucuronate(3-) in the intracellular. UDP-glucose:NAD+ 6-oxidoreductase (EC 1.1.1.22), encoded by Belba_2369 or Belba_2394.
- H2O + L-gulono-1,4-lactone <-> H(+) + L-gulonate in the intracellular. L-Gulono-1,4-lactone lactonohydrolase (EC 3.1.1.17, 3.1.1.25), encoded by Belba_2682.

Genes: Belba_1760, Belba_2369, Belba_2394, Belba_2682

Subsystem: Ascorbate and aldarate metabolism